NausubeliERTm6 (maureencarey/paradigm): Methionine Metabolism
Organism: an organism or community that the file does not name
4 reactions and 3 genes.
The model file names no subsystems; reactions are grouped by the subsystem or pathway that their identifiers have in BiGG, VMH, KEGG or MetaCyc, so a group may be only a fragment of its pathway.

- ATP + H2O + L-Methionine → S-Adenosyl-L-methionine + Phosphate + Diphosphate in the cytosol. Methionine adenosyltransferase (EC 2.5.1.6), encoded by NESG_00551-t26_1-p1. Rhea 21080, 21083; KEGG R00177; MetaNetX MNXR101407.
- S-Adenosyl-L-methionine + 2 3 Carboxy 3 aminopropyl L histidine → S-Adenosyl-L-homocysteine + 2 3 Carboxy 3 methylammonio propyl L histidine + H+ in the cytosol. Diphthine synthase (EC 2.1.1.98), encoded by NESG_00649-t26_1-p1. MetaNetX MNXR97481.
- S-Adenosyl-L-homocysteine + H2O → Adenosine + L-Homocysteine in the cytosol. Adenosylhomocysteinase (EC 3.3.1.1), encoded by NESG_01034-t26_1-p1. Rhea 21708, 21710; KEGG R00192; MetaNetX MNXR95492.
- Hydrogen sulfide + O-Succinyl-L-homoserine → L-Homocysteine + Succinate in the cytosol. O succinylhomoserine lyase  H2S (EC 2.5.1.-, 2.5.1.48), no gene assigned. Rhea 27828, 27829; KEGG R01288; MetaNetX MNXR104382.